Lysine metabolism in Escherichia coli KTE79
Subsystem of AGORA2 Escherichia coli KTE79, a genome-scale metabolic model of Escherichia coli KTE79, version 2.01. It holds 20 reactions and 23 genes.

1. Lysine biosynthesis AAA pathway 2/AcetylCoA to Lysine
   N2-Acetyl-L-aminoadipyl-delta-phosphate + NADPH => N2-Acetyl-L-aminoadipate semialdehyde + NADP+ + phosphate  (cytosol)
   Genes: A1UU_RS17825 or WP_000799956.1 or WP_001289165.1

2. N2-(D-1-carboxylethyl)-L-lysine:NADP+ oxidoreductase (L-lysine-forming)
   H2O + Lysopine + NADP+ <=> H+ + L-lysine + NADPH + Pyruvate  (cytosol)
   Genes: A1UU_RS10660 or WP_001328729.1

3. Lysine 2,3-aminomutase (EC 5.4.3.2)
   L-lysine <=> (3S)-3,6-Diaminohexanoate  (cytosol)
   Genes: A1UU_RS14030

4. lysine decarboxylase, EC 4.1.1.18
   H+ + L-lysine => 1,5-Diaminopentane + CO2  (cytosol)
   Genes: (WP_001295380.1 or WP_000978644.1) or A1UU_RS14105 or A1UU_RS11725

5. Cadaverine aminotranferase
   1,5-Diaminopentane + 2-Oxoglutarate => L-glutamate + H2O + H+ + Piperideine  (cytosol)

6. 5-aminopentanoate:2-oxoglutarate aminotransferase, EC 2.6.1.48
   5-Aminopentanoate + 2-Oxoglutarate <=> L-glutamate + 5-Oxopentanoate  (cytosol)

7. succinyldiaminopimelate transaminase, EC 2.6.1.17
   2-Oxoglutarate + N-Succinyl-LL-2,6-diaminoheptanedioate <=> L-glutamate + N-Succinyl-2-L-amino-6-oxoheptanedioate  (cytosol)
   Genes: 1182686.3.805_8.peg

8. glutarate-semialdehyde:NAD+ oxidoreductase, EC 1.2.1.20
   H2O + NAD+ + 5-Oxopentanoate <=> Glutarate + 2 H+ + NADH  (cytosol)

9. glutaryl-CoA synthetase, EC 6.2.1.6
   ATP + CoA + Glutarate => ADP + glutaryl-CoA(5-) + phosphate  (cytosol)

10. Piperideine dehydrogenase, EC 1.5.1
   2 H2O + NAD+ + Piperideine => 5-Aminopentanoate + H+ + NADH  (cytosol)

11. Lysine racemase
   L-lysine <=> D-lysine  (cytosol)
   Genes: A1UU_RS01175 or A1UU_RS15540

12. 4-hydroxy-tetrahydrodipicolinate synthase
   L-Aspartate 4-semialdehyde + Pyruvate <=> 4-hydroxy-tetrahydrodipicolinate + H2O + H+  (cytosol)
   Genes: 1182686.3.4504.peg

13. 4-hydroxy-tetrahydrodipicolinate reductase
   4-hydroxy-tetrahydrodipicolinate + H+ + NADH <=> H2O + NAD+ + 2,3,4,5-Tetrahydrodipicolinate  (cytosol)
   Genes: 1182686.3.2000.peg

14. tetrahydrodipicolinate succinylase, EC 2.3.1.117
   H2O + Succinyl-CoA + 2,3,4,5-Tetrahydrodipicolinate => CoA + N-Succinyl-2-L-amino-6-oxoheptanedioate  (cytosol)
   Genes: 1182686.3.2141.peg

15. N-acetyl-L,L-diaminopimelate deacetylase, EC 3.5.1.47
   H2O + N6-Acetyl-LL-2,6-diaminoheptanedioate <=> LL-2,6-Diaminoheptanedioate + Acetate  (cytosol)
   Genes: 1182686.3.1308_17.peg

16. diaminopimelate epimerase, EC 5.1.1.7
   LL-2,6-Diaminoheptanedioate <=> meso-2,6-Diaminoheptanedioate  (cytosol)
   Genes: A1UU_RS15730 or WP_001160654.1

17. diaminopimelate decarboxylase, EC 4.1.1.20
   meso-2,6-Diaminoheptanedioate + H+ => CO2 + L-lysine  (cytosol)
   Genes: 1182686.3.1325_22.peg or 1182686.3.4196_21.peg

18. HMR 6975, EC 2.1.1.43
   S-Adenosyl-L-methionine + Peptidyl-L-lysine => Protein N6-Methyl-L-Lysine + S-Adenosyl-L-homocysteine  (cytosol)
   Genes: A1UU_RS01720

19. S-Adenosyl-L-Methionine:Cytochrome-C-L-Lysine N6-Methyltransferase, EC 2.1.1.43
   Protein N6-Methyl-L-Lysine + S-Adenosyl-L-methionine => Protein N6,N6-dimethyl-L-lysine + S-Adenosyl-L-homocysteine  (cytosol)
   Genes: A1UU_RS01720

20. succinyl-diaminopimelate desuccinylase, EC 3.5.1.18
   H2O + N-Succinyl-LL-2,6-diaminoheptanedioate => LL-2,6-Diaminoheptanedioate + Succinate  (cytosol)
   Genes: 1182686.3.4497.peg